One subsystem of Path2Models BMID000000141849, a genome-scale metabolic model of Staphylothermus marinus (strain ATCC 43588 / DSM 3639 / F1): 4 reactions and 3 genes.
The model assigns no subsystems; reactions are grouped by the KEGG pathway of their KEGG reaction, so a group may be only a fragment of its pathway. Arrows are two-way because the pipeline did not curate directions.

reaction | equation | compartment | EC | gene rule | PMID
ATP:glycerol 3-phosphotransferase | H(+) + sn-glycerol 3-phosphate(2-) + ADP ⇌ ATP + alditol | intracellular | 2.7.1.30 | glpK or MetaCyc_GHK2_264_MONOMER | -
sn-glycerol-3-phosphate phosphohydrolase | H2O + sn-glycerol 3-phosphate(2-) ⇌ alditol + phosphate | intracellular | 3.1.3.21 | glpK | -
Digalactosyl-diacylglycerol galactohydrolase | 3-[alpha-D-galactosyl-(1->6)-beta-D-galactosyl]-1,2-diacyl-sn-glycerol + H2O ⇌ D-galactopyranose + 1,2-diacyl-3-beta-D-galactosyl-sn-glycerol | intracellular | 3.2.1.22 | SMAR_RS03620 | -
D-Glyceraldehyde:NAD+ oxidoreductase | H2O + D-glyceraldehyde + NAD(+) ⇌ 2 H(+) + NADH(2-) + D-glycerate | intracellular | 1.2.1.3 | - | -

Genes: glpK, MetaCyc_GHK2_264_MONOMER, SMAR_RS03620

Subsystem: Glycerolipid metabolism